# Metabolic pathways - Xenorhabdus poinarii (part 1 of 8)
KEGG pathway xpo01100
Organism: Xenorhabdus poinarii (Prokaryotes > Bacteria > Enterobacteria > Xenorhabdus)
Projected from a reference pathway through KEGG orthologs, so not all of it need apply to this organism.
Class: Pathway map

[Fatty acid biosynthesis, elongation (module M00083, complete in this genome)]
1. Acetyl-[acyl-carrier protein] + Malonyl-[acyl-carrier protein] <=> Acetoacetyl-[acp]. Acetyl-[acyl-carrier protein] + Malonyl-[acyl-carrier protein] <=> Acetoacetyl-[acp] + CO2 + Acyl-carrier protein (R04355, EC 2.3.1.179, 2.3.1.41). Catalysed by 3-oxoacyl-[acyl-carrier-protein] synthase I: fabB (XPG1_1188), XPG1_3709; 3-oxoacyl-[acyl-carrier-protein] synthase II: fabF (XPG1_1320), XPG1_2587, XPG1_3707.
2. Acetoacetyl-[acp] <=> (3R)-3-Hydroxybutanoyl-[acyl-carrier protein]. (3R)-3-Hydroxybutanoyl-[acyl-carrier protein] + NADP+ <=> Acetoacetyl-[acp] + NADPH + H+ (R04533, EC 1.1.1.100). Catalysed by 3-oxoacyl-[acyl-carrier protein] reductase: yjgI (XPG1_0102), fabG (XPG1_0795), fabG (XPG1_1318), CBR (XPG1_3704).
3. (3R)-3-Hydroxybutanoyl-[acyl-carrier protein] <=> But-2-enoyl-[acyl-carrier protein]. (3R)-3-Hydroxybutanoyl-[acyl-carrier protein] <=> But-2-enoyl-[acyl-carrier protein] + H2O (R04428, EC 4.2.1.59). Catalysed by 3-hydroxyacyl-[acyl-carrier protein] dehydratase / trans-2-decenoyl-[acyl-carrier protein] isomerase: fabA (XPG1_2152); 3-hydroxyacyl-[acyl-carrier-protein] dehydratase: fabZ (XPG1_2957).
4. But-2-enoyl-[acyl-carrier protein] <=> Butyryl-[acp]. Butyryl-[acp] + NAD+ <=> But-2-enoyl-[acyl-carrier protein] + NADH + H+ (R04429, EC 1.3.1.9). Catalysed by enoyl-[acyl-carrier protein] reductase I: fabI (XPG1_1592). Alternatively: Butyryl-[acp] + NADP+ <=> But-2-enoyl-[acyl-carrier protein] + NADPH + H+ (R04430, EC 1.3.1.10). Catalysed by enoyl-[acyl-carrier protein] reductase I: fabI.
5. Butyryl-[acp] + Malonyl-[acyl-carrier protein] <=> 3-Oxohexanoyl-[acp]. Butyryl-[acp] + Malonyl-[acyl-carrier protein] <=> 3-Oxohexanoyl-[acp] + CO2 + Acyl-carrier protein (R04952, EC 2.3.1.179, 2.3.1.41). Catalysed by 3-oxoacyl-[acyl-carrier-protein] synthase I: fabB, XPG1_3709; 3-oxoacyl-[acyl-carrier-protein] synthase II: fabF, XPG1_2587, XPG1_3707.
6. 3-Oxohexanoyl-[acp] <=> (3R)-3-Hydroxyhexanoyl-[acyl-carrier protein]. (3R)-3-Hydroxyhexanoyl-[acyl-carrier protein] + NADP+ <=> 3-Oxohexanoyl-[acp] + NADPH + H+ (R04953, EC 1.1.1.100). Catalysed by 3-oxoacyl-[acyl-carrier protein] reductase: yjgI, fabG, CBR.
7. (3R)-3-Hydroxyhexanoyl-[acyl-carrier protein] <=> trans-Hex-2-enoyl-[acp]. (3R)-3-Hydroxyhexanoyl-[acyl-carrier protein] <=> trans-Hex-2-enoyl-[acp] + H2O (R04954, EC 4.2.1.59). Catalysed by 3-hydroxyacyl-[acyl-carrier protein] dehydratase / trans-2-decenoyl-[acyl-carrier protein] isomerase: fabA; 3-hydroxyacyl-[acyl-carrier-protein] dehydratase: fabZ.
8. trans-Hex-2-enoyl-[acp] <=> Hexanoyl-[acp]. Hexanoyl-[acp] + NAD+ <=> trans-Hex-2-enoyl-[acp] + NADH + H+ (R04955, EC 1.3.1.9). Catalysed by enoyl-[acyl-carrier protein] reductase I: fabI. Alternatively: Hexanoyl-[acp] + NADP+ <=> trans-Hex-2-enoyl-[acp] + NADPH + H+ (R04956, EC 1.3.1.10). Catalysed by enoyl-[acyl-carrier protein] reductase I: fabI.
9. Hexanoyl-[acp] + Malonyl-[acyl-carrier protein] <=> 3-Oxooctanoyl-[acp]. Hexanoyl-[acp] + Malonyl-[acyl-carrier protein] <=> 3-Oxooctanoyl-[acp] + CO2 + Acyl-carrier protein (R04957, EC 2.3.1.179, 2.3.1.41). Catalysed by 3-oxoacyl-[acyl-carrier-protein] synthase I: fabB, XPG1_3709; 3-oxoacyl-[acyl-carrier-protein] synthase II: fabF, XPG1_2587, XPG1_3707.
10. 3-Oxooctanoyl-[acp] <=> (3R)-3-Hydroxyoctanoyl-[acyl-carrier protein]. (3R)-3-Hydroxyoctanoyl-[acyl-carrier protein] + NADP+ <=> 3-Oxooctanoyl-[acp] + NADPH + H+ (R04536, EC 1.1.1.100). Catalysed by 3-oxoacyl-[acyl-carrier protein] reductase: yjgI, fabG, CBR.
11. (3R)-3-Hydroxyoctanoyl-[acyl-carrier protein] <=> trans-Oct-2-enoyl-[acp]. (3R)-3-Hydroxyoctanoyl-[acyl-carrier protein] <=> trans-Oct-2-enoyl-[acp] + H2O (R04537, EC 4.2.1.59). Catalysed by 3-hydroxyacyl-[acyl-carrier protein] dehydratase / trans-2-decenoyl-[acyl-carrier protein] isomerase: fabA; 3-hydroxyacyl-[acyl-carrier-protein] dehydratase: fabZ.
12. trans-Oct-2-enoyl-[acp] <=> Octanoyl-[acp]. Octanoyl-[acp] + NAD+ <=> trans-Oct-2-enoyl-[acp] + NADH + H+ (R04958, EC 1.3.1.9). Catalysed by enoyl-[acyl-carrier protein] reductase I: fabI. Alternatively: Octanoyl-[acp] + NADP+ <=> trans-Oct-2-enoyl-[acp] + NADPH + H+ (R04959, EC 1.3.1.10). Catalysed by enoyl-[acyl-carrier protein] reductase I: fabI.
13. Octanoyl-[acp] + Malonyl-[acyl-carrier protein] <=> 3-Oxodecanoyl-[acp]. Octanoyl-[acp] + Malonyl-[acyl-carrier protein] <=> 3-Oxodecanoyl-[acp] + CO2 + Acyl-carrier protein (R04960, EC 2.3.1.179, 2.3.1.41). Catalysed by 3-oxoacyl-[acyl-carrier-protein] synthase I: fabB, XPG1_3709; 3-oxoacyl-[acyl-carrier-protein] synthase II: fabF, XPG1_2587, XPG1_3707.
14. 3-Oxodecanoyl-[acp] <=> (3R)-3-Hydroxydecanoyl-[acyl-carrier protein]. (3R)-3-Hydroxydecanoyl-[acyl-carrier protein] + NADP+ <=> 3-Oxodecanoyl-[acp] + NADPH (R04534, EC 1.1.1.100). Catalysed by 3-oxoacyl-[acyl-carrier protein] reductase: yjgI, fabG, CBR.
15. (3R)-3-Hydroxydecanoyl-[acyl-carrier protein] <=> trans-Dec-2-enoyl-[acp]. (3R)-3-Hydroxydecanoyl-[acyl-carrier protein] <=> trans-Dec-2-enoyl-[acp] + H2O (R04535, EC 4.2.1.59). Catalysed by 3-hydroxyacyl-[acyl-carrier protein] dehydratase / trans-2-decenoyl-[acyl-carrier protein] isomerase: fabA; 3-hydroxyacyl-[acyl-carrier-protein] dehydratase: fabZ.
16. trans-Dec-2-enoyl-[acp] <=> Decanoyl-[acp]. Decanoyl-[acp] + NAD+ <=> trans-Dec-2-enoyl-[acp] + NADH + H+ (R04961, EC 1.3.1.9). Catalysed by enoyl-[acyl-carrier protein] reductase I: fabI. Alternatively: Decanoyl-[acp] + NADP+ <=> trans-Dec-2-enoyl-[acp] + NADPH + H+ (R04962, EC 1.3.1.10). Catalysed by enoyl-[acyl-carrier protein] reductase I: fabI.
17. Decanoyl-[acp] + Malonyl-[acyl-carrier protein] <=> 3-Oxododecanoyl-[acp]. Decanoyl-[acp] + Malonyl-[acyl-carrier protein] <=> 3-Oxododecanoyl-[acp] + CO2 + Acyl-carrier protein (R04963, EC 2.3.1.179, 2.3.1.41). Catalysed by 3-oxoacyl-[acyl-carrier-protein] synthase I: fabB, XPG1_3709; 3-oxoacyl-[acyl-carrier-protein] synthase II: fabF, XPG1_2587, XPG1_3707.
18. 3-Oxododecanoyl-[acp] <=> (3R)-3-Hydroxydodecanoyl-[acyl-carrier protein]. (3R)-3-Hydroxydodecanoyl-[acyl-carrier protein] + NADP+ <=> 3-Oxododecanoyl-[acp] + NADPH + H+ (R04964, EC 1.1.1.100). Catalysed by 3-oxoacyl-[acyl-carrier protein] reductase: yjgI, fabG, CBR.
19. (3R)-3-Hydroxydodecanoyl-[acyl-carrier protein] <=> trans-Dodec-2-enoyl-[acp]. (3R)-3-Hydroxydodecanoyl-[acyl-carrier protein] <=> trans-Dodec-2-enoyl-[acp] + H2O (R04965, EC 4.2.1.59). Catalysed by 3-hydroxyacyl-[acyl-carrier protein] dehydratase / trans-2-decenoyl-[acyl-carrier protein] isomerase: fabA; 3-hydroxyacyl-[acyl-carrier-protein] dehydratase: fabZ.
20. trans-Dodec-2-enoyl-[acp] <=> Dodecanoyl-[acyl-carrier protein]. Dodecanoyl-[acyl-carrier protein] + NAD+ <=> trans-Dodec-2-enoyl-[acp] + NADH + H+ (R04724, EC 1.3.1.9). Catalysed by enoyl-[acyl-carrier protein] reductase I: fabI. Alternatively: Dodecanoyl-[acyl-carrier protein] + NADP+ <=> trans-Dodec-2-enoyl-[acp] + NADPH + H+ (R04725, EC 1.3.1.10). Catalysed by enoyl-[acyl-carrier protein] reductase I: fabI.
21. Dodecanoyl-[acyl-carrier protein] + Malonyl-[acyl-carrier protein] <=> 3-Oxotetradecanoyl-[acp]. Dodecanoyl-[acyl-carrier protein] + Malonyl-[acyl-carrier protein] <=> 3-Oxotetradecanoyl-[acp] + CO2 + Acyl-carrier protein (R04726, EC 2.3.1.179, 2.3.1.41). Catalysed by 3-oxoacyl-[acyl-carrier-protein] synthase I: fabB, XPG1_3709; 3-oxoacyl-[acyl-carrier-protein] synthase II: fabF, XPG1_2587, XPG1_3707.
22. 3-Oxotetradecanoyl-[acp] <=> (3R)-3-Hydroxytetradecanoyl-[acyl-carrier protein]. (3R)-3-Hydroxytetradecanoyl-[acyl-carrier protein] + NADP+ <=> 3-Oxotetradecanoyl-[acp] + NADPH + H+ (R04566, EC 1.1.1.100). Catalysed by 3-oxoacyl-[acyl-carrier protein] reductase: yjgI, fabG, CBR.
23. (3R)-3-Hydroxytetradecanoyl-[acyl-carrier protein] <=> trans-Tetradec-2-enoyl-[acp]. (3R)-3-Hydroxytetradecanoyl-[acyl-carrier protein] <=> trans-Tetradec-2-enoyl-[acp] + H2O (R04568, EC 4.2.1.59). Catalysed by 3-hydroxyacyl-[acyl-carrier protein] dehydratase / trans-2-decenoyl-[acyl-carrier protein] isomerase: fabA; 3-hydroxyacyl-[acyl-carrier-protein] dehydratase: fabZ.
24. trans-Tetradec-2-enoyl-[acp] <=> Tetradecanoyl-[acp]. Tetradecanoyl-[acp] + NAD+ <=> trans-Tetradec-2-enoyl-[acp] + NADH + H+ (R04966, EC 1.3.1.9). Catalysed by enoyl-[acyl-carrier protein] reductase I: fabI. Alternatively: Tetradecanoyl-[acp] + NADP+ <=> trans-Tetradec-2-enoyl-[acp] + NADPH + H+ (R04967, EC 1.3.1.10). Catalysed by enoyl-[acyl-carrier protein] reductase I: fabI.
25. Tetradecanoyl-[acp] + Malonyl-[acyl-carrier protein] <=> 3-Oxohexadecanoyl-[acp]. Tetradecanoyl-[acp] + Malonyl-[acyl-carrier protein] <=> 3-Oxohexadecanoyl-[acp] + CO2 + Acyl-carrier protein (R04968, EC 2.3.1.179, 2.3.1.41). Catalysed by 3-oxoacyl-[acyl-carrier-protein] synthase I: fabB, XPG1_3709; 3-oxoacyl-[acyl-carrier-protein] synthase II: fabF, XPG1_2587, XPG1_3707.
26. 3-Oxohexadecanoyl-[acp] <=> (3R)-3-Hydroxypalmitoyl-[acyl-carrier protein]. (3R)-3-Hydroxypalmitoyl-[acyl-carrier protein] + NADP+ <=> 3-Oxohexadecanoyl-[acp] + NADPH + H+ (R04543, EC 1.1.1.100). Catalysed by 3-oxoacyl-[acyl-carrier protein] reductase: yjgI, fabG, CBR.
27. (3R)-3-Hydroxypalmitoyl-[acyl-carrier protein] <=> trans-Hexadec-2-enoyl-[acp]. (3R)-3-Hydroxypalmitoyl-[acyl-carrier protein] <=> trans-Hexadec-2-enoyl-[acp] + H2O (R04544, EC 4.2.1.59). Catalysed by 3-hydroxyacyl-[acyl-carrier protein] dehydratase / trans-2-decenoyl-[acyl-carrier protein] isomerase: fabA; 3-hydroxyacyl-[acyl-carrier-protein] dehydratase: fabZ.
28. trans-Hexadec-2-enoyl-[acp] <=> Hexadecanoyl-[acp]. Hexadecanoyl-[acp] + NAD+ <=> trans-Hexadec-2-enoyl-[acp] + NADH + H+ (R04969, EC 1.3.1.9). Catalysed by enoyl-[acyl-carrier protein] reductase I: fabI. Alternatively: Hexadecanoyl-[acp] + NADP+ <=> trans-Hexadec-2-enoyl-[acp] + NADPH + H+ (R04970, EC 1.3.1.10). Catalysed by enoyl-[acyl-carrier protein] reductase I: fabI.

[beta-Oxidation (module M00087, complete in this genome)]
1. Palmitoyl-CoA <=> trans-Hexadec-2-enoyl-CoA. Palmitoyl-CoA + FAD <=> trans-Hexadec-2-enoyl-CoA + FADH2 (R01279, EC 1.3.99.-). Catalysed by acyl-CoA dehydrogenase: fadE (XPG1_2522).
2. trans-Hexadec-2-enoyl-CoA <=> (S)-3-Hydroxyhexadecanoyl-CoA. (S)-3-Hydroxyhexadecanoyl-CoA <=> trans-Hexadec-2-enoyl-CoA + H2O (R04738, EC 4.2.1.17). Catalysed by 3-hydroxyacyl-CoA dehydrogenase / enoyl-CoA hydratase / 3-hydroxybutyryl-CoA epimerase: fadJ (XPG1_1170); 3-hydroxyacyl-CoA dehydrogenase / enoyl-CoA hydratase / 3-hydroxybutyryl-CoA epimerase / enoyl-CoA isomerase: fadB (XPG1_3063).
3. (S)-3-Hydroxyhexadecanoyl-CoA <=> 3-Oxopalmitoyl-CoA. (S)-3-Hydroxyhexadecanoyl-CoA + NAD+ <=> 3-Oxopalmitoyl-CoA + NADH + H+ (R04737, EC 1.1.1.35). Catalysed by 3-hydroxyacyl-CoA dehydrogenase / enoyl-CoA hydratase / 3-hydroxybutyryl-CoA epimerase: fadJ; 3-hydroxyacyl-CoA dehydrogenase / enoyl-CoA hydratase / 3-hydroxybutyryl-CoA epimerase / enoyl-CoA isomerase: fadB.
4. 3-Oxopalmitoyl-CoA <=> Tetradecanoyl-CoA + Acetyl-CoA. Tetradecanoyl-CoA + Acetyl-CoA <=> CoA + 3-Oxopalmitoyl-CoA (R03991, EC 2.3.1.16). Catalysed by acetyl-CoA acyltransferase: fadI (XPG1_1169), fadA (XPG1_3064).
5. Tetradecanoyl-CoA <=> trans-Tetradec-2-enoyl-CoA. Tetradecanoyl-CoA + FAD <=> trans-Tetradec-2-enoyl-CoA + FADH2 (R03990, EC 1.3.99.-). Catalysed by acyl-CoA dehydrogenase: fadE.
6. trans-Tetradec-2-enoyl-CoA <=> (S)-3-Hydroxytetradecanoyl-CoA. (S)-3-Hydroxytetradecanoyl-CoA <=> trans-Tetradec-2-enoyl-CoA + H2O (R04740, EC 4.2.1.17). Catalysed by 3-hydroxyacyl-CoA dehydrogenase / enoyl-CoA hydratase / 3-hydroxybutyryl-CoA epimerase: fadJ; 3-hydroxyacyl-CoA dehydrogenase / enoyl-CoA hydratase / 3-hydroxybutyryl-CoA epimerase / enoyl-CoA isomerase: fadB.
7. (S)-3-Hydroxytetradecanoyl-CoA <=> 3-Oxotetradecanoyl-CoA. (S)-3-Hydroxytetradecanoyl-CoA + NAD+ <=> 3-Oxotetradecanoyl-CoA + NADH (R04739, EC 1.1.1.35). Catalysed by 3-hydroxyacyl-CoA dehydrogenase / enoyl-CoA hydratase / 3-hydroxybutyryl-CoA epimerase: fadJ; 3-hydroxyacyl-CoA dehydrogenase / enoyl-CoA hydratase / 3-hydroxybutyryl-CoA epimerase / enoyl-CoA isomerase: fadB.
8. 3-Oxotetradecanoyl-CoA <=> Lauroyl-CoA + Acetyl-CoA. Lauroyl-CoA + Acetyl-CoA <=> CoA + 3-Oxotetradecanoyl-CoA (R03858, EC 2.3.1.16). Catalysed by acetyl-CoA acyltransferase: fadI, fadA.
9. Lauroyl-CoA <=> 2-trans-Dodecenoyl-CoA. Lauroyl-CoA + FAD <=> 2-trans-Dodecenoyl-CoA + FADH2 (R03857, EC 1.3.99.-). Catalysed by acyl-CoA dehydrogenase: fadE.
10. 2-trans-Dodecenoyl-CoA <=> (S)-3-Hydroxydodecanoyl-CoA. (S)-3-Hydroxydodecanoyl-CoA <=> 2-trans-Dodecenoyl-CoA + H2O (R04170, EC 4.2.1.17). Catalysed by 3-hydroxyacyl-CoA dehydrogenase / enoyl-CoA hydratase / 3-hydroxybutyryl-CoA epimerase: fadJ; 3-hydroxyacyl-CoA dehydrogenase / enoyl-CoA hydratase / 3-hydroxybutyryl-CoA epimerase / enoyl-CoA isomerase: fadB.
11. (S)-3-Hydroxydodecanoyl-CoA <=> 3-Oxododecanoyl-CoA. (S)-3-Hydroxydodecanoyl-CoA + NAD+ <=> 3-Oxododecanoyl-CoA + NADH + H+ (R04741, EC 1.1.1.35). Catalysed by 3-hydroxyacyl-CoA dehydrogenase / enoyl-CoA hydratase / 3-hydroxybutyryl-CoA epimerase: fadJ; 3-hydroxyacyl-CoA dehydrogenase / enoyl-CoA hydratase / 3-hydroxybutyryl-CoA epimerase / enoyl-CoA isomerase: fadB.
12. 3-Oxododecanoyl-CoA <=> Decanoyl-CoA + Acetyl-CoA. Decanoyl-CoA + Acetyl-CoA <=> CoA + 3-Oxododecanoyl-CoA (R04742, EC 2.3.1.16). Catalysed by acetyl-CoA acyltransferase: fadI, fadA.
13. Decanoyl-CoA <=> trans-Dec-2-enoyl-CoA. Decanoyl-CoA + FAD <=> trans-Dec-2-enoyl-CoA + FADH2 (R04754, EC 1.3.99.-). Catalysed by acyl-CoA dehydrogenase: fadE.
14. trans-Dec-2-enoyl-CoA <=> (S)-Hydroxydecanoyl-CoA. (S)-Hydroxydecanoyl-CoA <=> trans-Dec-2-enoyl-CoA + H2O (R04744, EC 4.2.1.17). Catalysed by 3-hydroxyacyl-CoA dehydrogenase / enoyl-CoA hydratase / 3-hydroxybutyryl-CoA epimerase: fadJ; 3-hydroxyacyl-CoA dehydrogenase / enoyl-CoA hydratase / 3-hydroxybutyryl-CoA epimerase / enoyl-CoA isomerase: fadB.
15. (S)-Hydroxydecanoyl-CoA <=> 3-Oxodecanoyl-CoA. Reaction R04743. No gene is listed for this step.
16. 3-Oxodecanoyl-CoA <=> Octanoyl-CoA + Acetyl-CoA. Octanoyl-CoA + Acetyl-CoA <=> CoA + 3-Oxodecanoyl-CoA (R03778, EC 2.3.1.16). Catalysed by acetyl-CoA acyltransferase: fadI, fadA.
17. Octanoyl-CoA <=> trans-Oct-2-enoyl-CoA. Octanoyl-CoA + FAD <=> trans-Oct-2-enoyl-CoA + FADH2 (R03777, EC 1.3.99.-). Catalysed by acyl-CoA dehydrogenase: fadE.
18. trans-Oct-2-enoyl-CoA <=> (S)-3-Hydroxyoctanoyl-CoA. (S)-3-Hydroxyoctanoyl-CoA <=> trans-Oct-2-enoyl-CoA + H2O (R04746, EC 4.2.1.17). Catalysed by 3-hydroxyacyl-CoA dehydrogenase / enoyl-CoA hydratase / 3-hydroxybutyryl-CoA epimerase: fadJ; 3-hydroxyacyl-CoA dehydrogenase / enoyl-CoA hydratase / 3-hydroxybutyryl-CoA epimerase / enoyl-CoA isomerase: fadB.
19. (S)-3-Hydroxyoctanoyl-CoA <=> 3-Oxooctanoyl-CoA. (S)-3-Hydroxyoctanoyl-CoA + NAD+ <=> 3-Oxooctanoyl-CoA + NADH + H+ (R04745, EC 1.1.1.35). Catalysed by 3-hydroxyacyl-CoA dehydrogenase / enoyl-CoA hydratase / 3-hydroxybutyryl-CoA epimerase: fadJ; 3-hydroxyacyl-CoA dehydrogenase / enoyl-CoA hydratase / 3-hydroxybutyryl-CoA epimerase / enoyl-CoA isomerase: fadB.
20. 3-Oxooctanoyl-CoA <=> Hexanoyl-CoA + Acetyl-CoA. Hexanoyl-CoA + Acetyl-CoA <=> CoA + 3-Oxooctanoyl-CoA (R04747, EC 2.3.1.16). Catalysed by acetyl-CoA acyltransferase: fadI, fadA.
21. Hexanoyl-CoA <=> trans-Hex-2-enoyl-CoA. Hexanoyl-CoA + FAD <=> trans-Hex-2-enoyl-CoA + FADH2 (R04751, EC 1.3.99.-). Catalysed by acyl-CoA dehydrogenase: fadE.
22. trans-Hex-2-enoyl-CoA <=> (S)-Hydroxyhexanoyl-CoA. (S)-Hydroxyhexanoyl-CoA <=> trans-Hex-2-enoyl-CoA + H2O (R04749, EC 4.2.1.17). Catalysed by 3-hydroxyacyl-CoA dehydrogenase / enoyl-CoA hydratase / 3-hydroxybutyryl-CoA epimerase: fadJ; 3-hydroxyacyl-CoA dehydrogenase / enoyl-CoA hydratase / 3-hydroxybutyryl-CoA epimerase / enoyl-CoA isomerase: fadB.
23. (S)-Hydroxyhexanoyl-CoA <=> 3-Oxohexanoyl-CoA. (S)-Hydroxyhexanoyl-CoA + NAD+ <=> 3-Oxohexanoyl-CoA + NADH + H+ (R04748, EC 1.1.1.35). Catalysed by 3-hydroxyacyl-CoA dehydrogenase / enoyl-CoA hydratase / 3-hydroxybutyryl-CoA epimerase: fadJ; 3-hydroxyacyl-CoA dehydrogenase / enoyl-CoA hydratase / 3-hydroxybutyryl-CoA epimerase / enoyl-CoA isomerase: fadB.
24. 3-Oxohexanoyl-CoA <=> Butanoyl-CoA + Acetyl-CoA. Acetyl-CoA + Butanoyl-CoA <=> CoA + 3-Oxohexanoyl-CoA (R01177, EC 2.3.1.16). Catalysed by acetyl-CoA acyltransferase: fadI, fadA.
25. Butanoyl-CoA <=> Crotonoyl-CoA. Butanoyl-CoA + FAD <=> FADH2 + Crotonoyl-CoA (R01175, EC 1.3.99.-). Catalysed by acyl-CoA dehydrogenase: fadE.
26. Crotonoyl-CoA <=> (S)-3-Hydroxybutanoyl-CoA. (S)-3-Hydroxybutanoyl-CoA <=> Crotonoyl-CoA + H2O (R03026, EC 4.2.1.17). Catalysed by 3-hydroxyacyl-CoA dehydrogenase / enoyl-CoA hydratase / 3-hydroxybutyryl-CoA epimerase: fadJ; 3-hydroxyacyl-CoA dehydrogenase / enoyl-CoA hydratase / 3-hydroxybutyryl-CoA epimerase / enoyl-CoA isomerase: fadB.
27. (S)-3-Hydroxybutanoyl-CoA <=> Acetoacetyl-CoA. (S)-3-Hydroxybutanoyl-CoA + NAD+ <=> Acetoacetyl-CoA + NADH + H+ (R01975, EC 1.1.1.35). Catalysed by 3-hydroxyacyl-CoA dehydrogenase / enoyl-CoA hydratase / 3-hydroxybutyryl-CoA epimerase: fadJ; 3-hydroxyacyl-CoA dehydrogenase / enoyl-CoA hydratase / 3-hydroxybutyryl-CoA epimerase / enoyl-CoA isomerase: fadB.
28. Acetoacetyl-CoA <=> Acetyl-CoA. 2 Acetyl-CoA <=> CoA + Acetoacetyl-CoA (R00238, EC 2.3.1.16). Catalysed by acetyl-CoA acyltransferase: fadI, fadA.

[Tetrahydrofolate biosynthesis, GTP => THF (module M00126, complete in this genome)]
1. GTP <=> Formamidopyrimidine nucleoside triphosphate. GTP + H2O <=> Formamidopyrimidine nucleoside triphosphate (R00428, EC 3.5.4.16). Catalysed by GTP cyclohydrolase IA: folE (XPG1_2272).
2. Formamidopyrimidine nucleoside triphosphate <=> 2,5-Diaminopyrimidine nucleoside triphosphate. Formamidopyrimidine nucleoside triphosphate + H2O <=> 2,5-Diaminopyrimidine nucleoside triphosphate + Formate (R05046, EC 3.5.4.16). Catalysed by GTP cyclohydrolase IA: folE.
3. 2,5-Diaminopyrimidine nucleoside triphosphate <=> 2,5-Diamino-6-(5'-triphosphoryl-3',4'-trihydroxy-2'-oxopentyl)-amino-4-oxopyrimidine (R05048, EC 3.5.4.16). Catalysed by GTP cyclohydrolase IA: folE.
4. 2,5-Diamino-6-(5'-triphosphoryl-3',4'-trihydroxy-2'-oxopentyl)-amino-4-oxopyrimidine <=> 7,8-Dihydroneopterin 3'-triphosphate. 7,8-Dihydroneopterin 3'-triphosphate + H2O <=> 2,5-Diamino-6-(5'-triphosphoryl-3',4'-trihydroxy-2'-oxopentyl)-amino-4-oxopyrimidine (R04639, EC 3.5.4.16). Catalysed by GTP cyclohydrolase IA: folE.
5. 7,8-Dihydroneopterin 3'-triphosphate <=> Dihydroneopterin phosphate. 7,8-Dihydroneopterin 3'-triphosphate + H2O <=> Dihydroneopterin phosphate + Diphosphate (R04638, EC 3.6.1.67). Catalysed by dihydroneopterin triphosphate diphosphatase: nudB (XPG1_1814).
6. Dihydroneopterin phosphate <=> 7,8-Dihydroneopterin. Reaction R04621. No gene is listed for this step.
  Alternative to steps 5-6: 7,8-Dihydroneopterin 3'-triphosphate <=> 7,8-Dihydroneopterin. 7,8-Dihydroneopterin 3'-triphosphate + 3 H2O <=> 7,8-Dihydroneopterin + 3 Orthophosphate (R04620, EC 3.1.3.1). Catalysed by alkaline phosphatase: phoA (XPG1_2859).
7. 7,8-Dihydroneopterin <=> 6-(Hydroxymethyl)-7,8-dihydropterin. 7,8-Dihydroneopterin <=> Glycolaldehyde + 6-(Hydroxymethyl)-7,8-dihydropterin (R03504, EC 4.1.2.25). Catalysed by 7,8-dihydroneopterin aldolase/epimerase/oxygenase: folB (XPG1_3012).
8. 6-(Hydroxymethyl)-7,8-dihydropterin <=> 6-Hydroxymethyl-7,8-dihydropterin diphosphate. ATP + 6-(Hydroxymethyl)-7,8-dihydropterin <=> AMP + 6-Hydroxymethyl-7,8-dihydropterin diphosphate (R03503, EC 2.7.6.3). Catalysed by 2-amino-4-hydroxy-6-hydroxymethyldihydropteridine diphosphokinase: folK (XPG1_0605).
9. From the product of step 7: 6-(Hydroxymethyl)-7,8-dihydropterin <=> Dihydropteroate. 6-(Hydroxymethyl)-7,8-dihydropterin + 4-Aminobenzoate <=> Dihydropteroate + H2O (R03066, EC 2.5.1.15). Catalysed by dihydropteroate synthase: folP (XPG1_3394).
10. From the product of step 8: 6-Hydroxymethyl-7,8-dihydropterin diphosphate <=> Dihydropteroate. 6-Hydroxymethyl-7,8-dihydropterin diphosphate + 4-Aminobenzoate <=> Diphosphate + Dihydropteroate (R03067, EC 2.5.1.15). Catalysed by dihydropteroate synthase: folP.
11. Dihydropteroate <=> Dihydrofolate. ATP + Dihydropteroate + L-Glutamate <=> ADP + Orthophosphate + Dihydrofolate (R02237, EC 6.3.2.12, 6.3.2.17). Catalysed by dihydrofolate synthase / folylpolyglutamate synthase: folC (XPG1_1206).
12. Dihydrofolate <=> Tetrahydrofolate. Tetrahydrofolate + NAD+ <=> Dihydrofolate + NADH + H+ (R00936, EC 1.5.1.3). Catalysed by dihydrofolate reductase: folA (XPG1_2991). Alternatively: Tetrahydrofolate + NADP+ <=> Dihydrofolate + NADPH + H+ (R00939, EC 1.5.1.3). Catalysed by dihydrofolate reductase: folA.

[Pentose phosphate pathway (Pentose phosphate cycle) (module M00004, complete in this genome)]
1. beta-D-Glucose 6-phosphate <=> D-Glucono-1,5-lactone 6-phosphate. beta-D-Glucose 6-phosphate + NADP+ <=> D-Glucono-1,5-lactone 6-phosphate + NADPH + H+ (R02736, EC 1.1.1.363, 1.1.1.49). Catalysed by glucose-6-phosphate 1-dehydrogenase: zwf (XPG1_1798). Alternatively: beta-D-Glucose 6-phosphate + NAD+ <=> D-Glucono-1,5-lactone 6-phosphate + NADH + H+ (R10907, EC 1.1.1.363). Catalysed by glucose-6-phosphate 1-dehydrogenase: zwf.
2. D-Glucono-1,5-lactone 6-phosphate <=> 6-Phospho-D-gluconate. D-Glucono-1,5-lactone 6-phosphate + H2O <=> 6-Phospho-D-gluconate (R02035, EC 3.1.1.31). Catalysed by 6-phosphogluconolactonase: pgl (XPG1_2327).
3. 6-Phospho-D-gluconate <=> D-Ribulose 5-phosphate. 6-Phospho-D-gluconate + NADP+ <=> D-Ribulose 5-phosphate + CO2 + NADPH + H+ (R01528, EC 1.1.1.44). Catalysed by 6-phosphogluconate dehydrogenase: gnd (XPG1_2259). Alternatively: 6-Phospho-D-gluconate + NAD+ <=> D-Ribulose 5-phosphate + CO2 + NADH + H+ (R10221, EC 1.1.1.343). Catalysed by 6-phosphogluconate dehydrogenase: gnd.
4. D-Ribulose 5-phosphate <=> D-Xylulose 5-phosphate (R01529, EC 5.1.3.1). Catalysed by ribulose-phosphate 3-epimerase: rpe (XPG1_0044).
5. From the product of step 3: D-Ribulose 5-phosphate <=> D-Ribose 5-phosphate. D-Ribose 5-phosphate <=> D-Ribulose 5-phosphate (R01056, EC 5.3.1.6). Catalysed by ribose 5-phosphate isomerase A: rpiA (XPG1_0735).
6. D-Ribose 5-phosphate + D-Xylulose 5-phosphate <=> Sedoheptulose 7-phosphate + D-Glyceraldehyde 3-phosphate. Sedoheptulose 7-phosphate + D-Glyceraldehyde 3-phosphate <=> D-Ribose 5-phosphate + D-Xylulose 5-phosphate (R01641, EC 2.2.1.1). Catalysed by transketolase: tktA (XPG1_0284).
7. Sedoheptulose 7-phosphate + D-Glyceraldehyde 3-phosphate <=> D-Erythrose 4-phosphate + D-Fructose 6-phosphate (R08575, EC 2.2.1.2). Catalysed by transaldolase: tal (XPG1_2819).
8. D-Erythrose 4-phosphate + D-Xylulose 5-phosphate <=> D-Fructose 6-phosphate + D-Glyceraldehyde 3-phosphate. D-Fructose 6-phosphate + D-Glyceraldehyde 3-phosphate <=> D-Erythrose 4-phosphate + D-Xylulose 5-phosphate (R01067, EC 2.2.1.1). Catalysed by transketolase: tktA.
9. D-Fructose 6-phosphate <=> alpha-D-Glucose 6-phosphate. alpha-D-Glucose 6-phosphate <=> D-Fructose 6-phosphate (R13199, EC 5.3.1.9). Catalysed by glucose-6-phosphate isomerase: pgi (XPG1_3122).
10. alpha-D-Glucose 6-phosphate <=> beta-D-Glucose 6-phosphate (R02739, EC 5.1.3.15, 5.3.1.9). Catalysed by glucose-6-phosphate 1-epimerase: yeaD (XPG1_1625); glucose-6-phosphate isomerase: pgi.

[Citrate cycle (TCA cycle, Krebs cycle) (module M00009, complete in this genome)]
1. Acetyl-CoA + Oxaloacetate <=> Citrate. Citrate + CoA <=> Acetyl-CoA + H2O + Oxaloacetate (R00351, EC 2.3.3.1, 2.3.3.5). Catalysed by citrate synthase: gltA (XPG1_2365); 2-methylcitrate synthase: prpC (XPG1_0852).
2. Citrate <=> Isocitrate. Citrate <=> cis-Aconitate + H2O (R01325, EC 4.2.1.3). Catalysed by aconitate hydratase 2 / 2-methylisocitrate dehydratase: acnB (XPG1_0730); aconitate hydratase A / 2-methylisocitrate dehydratase: acnA (XPG1_1679). Then: Isocitrate <=> cis-Aconitate + H2O (R01900, EC 4.2.1.3). Catalysed by aconitate hydratase 2 / 2-methylisocitrate dehydratase: acnB; aconitate hydratase A / 2-methylisocitrate dehydratase: acnA. Alternatively: Citrate <=> Isocitrate (R01324, EC 4.2.1.3). Catalysed by aconitate hydratase 2 / 2-methylisocitrate dehydratase: acnB; aconitate hydratase A / 2-methylisocitrate dehydratase: acnA.
3. Isocitrate <=> 2-Oxoglutarate. Isocitrate + NADP+ <=> Oxalosuccinate + NADPH + H+ (R01899, EC 1.1.1.42). Catalysed by isocitrate dehydrogenase: icd (XPG1_1359). Then: Oxalosuccinate <=> 2-Oxoglutarate + CO2 (R00268, EC 1.1.1.42). Catalysed by isocitrate dehydrogenase: icd. Alternatively: Isocitrate + NADP+ <=> 2-Oxoglutarate + CO2 + NADPH + H+ (R00267, EC 1.1.1.42). Catalysed by isocitrate dehydrogenase: icd.
4. 2-Oxoglutarate + Enzyme N6-(lipoyl)lysine => [Dihydrolipoyllysine-residue succinyltransferase] S-succinyldihydrolipoyllysine. 2-Oxoglutarate + Thiamin diphosphate <=> 3-Carboxy-1-hydroxypropyl-ThPP + CO2 (R00621, EC 1.2.4.2). Catalysed by 2-oxoglutarate dehydrogenase E1 component: sucA (XPG1_2359). Then: 3-Carboxy-1-hydroxypropyl-ThPP + Enzyme N6-(lipoyl)lysine <=> [Dihydrolipoyllysine-residue succinyltransferase] S-succinyldihydrolipoyllysine + Thiamin diphosphate (R03316, EC 1.2.4.2). Catalysed by 2-oxoglutarate dehydrogenase E1 component: sucA. Alternatively: 2-Oxoglutarate + Enzyme N6-(lipoyl)lysine <=> [Dihydrolipoyllysine-residue succinyltransferase] S-succinyldihydrolipoyllysine + CO2 (R01700, EC 1.2.4.2). Catalysed by 2-oxoglutarate dehydrogenase E1 component: sucA.
5. [Dihydrolipoyllysine-residue succinyltransferase] S-succinyldihydrolipoyllysine => Succinyl-CoA + Enzyme N6-(dihydrolipoyl)lysine. Succinyl-CoA + Enzyme N6-(dihydrolipoyl)lysine <=> CoA + [Dihydrolipoyllysine-residue succinyltransferase] S-succinyldihydrolipoyllysine (R02570, EC 2.3.1.61). Catalysed by 2-oxoglutarate dehydrogenase E2 component (dihydrolipoamide succinyltransferase): sucB (XPG1_2358).
6. Enzyme N6-(dihydrolipoyl)lysine <=> Enzyme N6-(lipoyl)lysine. Enzyme N6-(dihydrolipoyl)lysine + NAD+ <=> Enzyme N6-(lipoyl)lysine + NADH + H+ (R07618, EC 1.8.1.4). Catalysed by dihydrolipoyl dehydrogenase: lpdA (XPG1_0704).
7. Succinyl-CoA <=> Succinate. ATP + Succinate + CoA <=> ADP + Orthophosphate + Succinyl-CoA (R00405, EC 6.2.1.5). Catalysed by succinyl-CoA synthetase alpha subunit: sucD (XPG1_2356); succinyl-CoA synthetase beta subunit: sucC (XPG1_2357).
8. Succinate <=> Fumarate. Quinone + Succinate <=> Hydroquinone + Fumarate (R02164, EC 1.3.5.1). Catalysed by succinate dehydrogenase flavoprotein subunit: sdhA (XPG1_2361); succinate dehydrogenase iron-sulfur subunit: sdhB (XPG1_2360); succinate dehydrogenase cytochrome b subunit: sdhC (XPG1_2363); succinate dehydrogenase membrane anchor subunit: sdhD (XPG1_2362); succinate dehydrogenase flavoprotein subunit: frdA (XPG1_3044); succinate dehydrogenase iron-sulfur subunit: frdB (XPG1_3045); succinate dehydrogenase subunit C: frdC (XPG1_3046); succinate dehydrogenase subunit D: frdD (XPG1_3047).
9. Fumarate <=> (S)-Malate. (S)-Malate <=> Fumarate + H2O (R01082, EC 4.2.1.2). Catalysed by fumarate hydratase, class II: fumC (XPG1_1699).
10. (S)-Malate <=> Oxaloacetate. (S)-Malate + NAD+ <=> Oxaloacetate + NADH + H+ (R00342, EC 1.1.1.37). Catalysed by malate dehydrogenase: mdh (XPG1_3408).
